Pathway: Protein export - Prochlorococcus marinus NATL2A
KEGG pathway pmn03060
Organism: Prochlorococcus marinus NATL2A (Prokaryotes > Bacteria > Cyanobacteriota > Prochlorococcus)
Genes are placed on KEGG's reference pathway by orthology. The organism may not use every step.
Class: Genetic Information Processing > Folding, sorting and degradation

Genes
  PMN2A_1111: protein translocase subunit secY/sec61 alpha [K03076]
  PMN2A_1573: protein translocase subunit secE/sec61 gamma [K03073]
  PMN2A_0967: Preprotein translocase SecG subunit [K03075]
  PMN2A_0282: SecD/SecF/SecDF export membrane protein:SecD export membrane protein [K03072]
  PMN2A_0283: protein translocase subunit secF [K03074]
  PMN2A_0805: preprotein translocase subunit YidC [K03217]
  PMN2A_1220: protein translocase subunit secA [K03070; EC 7.4.2.8]
  PMN2A_0853: signal recognition particle subunit FFH/SRP54 (srp54) [K03106; EC 3.6.5.4]
  SRP RNA (PMN2A_R0016): RNA component of signal recognitionparticle [K01983]
  PMN2A_1337: signal recognition particle-docking protein FtsY [K03110]
  PMN2A_1617: Twin-arginine translocation protein TatA/E [K03116]
  PMN2A_1796: Sec-independent protein translocase TatC [K03118]
  PMN2A_1846: signal peptidase I, Serine peptidase, MEROPS family S26A [K03100; EC 3.4.21.89]
  PMN2A_0042: signal peptidase I, Serine peptidase, MEROPS family S26A [K03100; EC 3.4.21.89]
  PMN2A_0146: signal peptidase II, Aspartic peptidase, MEROPS family A08 [K03101; EC 3.4.23.36]
